One subsystem of KBase model GCF_000012425.1, a genome-scale metabolic model of Dechloromonas aromatica RCB: 16 reactions and 19 genes.
The model file names no subsystems; reactions are grouped by the subsystem or pathway that their identifiers have in BiGG, VMH, KEGG or MetaCyc, so a group may be only a fragment of its pathway.

1. ATP:L-aspartate 4-phosphotransferase, EC 2.7.2.4
   ATP + L-Aspartate ⇌ ADP + 4-Phospho-L-aspartate  (cytosol)
   Genes: DARO_RS12915

2. L-Aspartate-4-semialdehyde:NADP+ oxidoreductase (phosphorylating), EC 1.2.1.11
   NADPH + H+ + 4-Phospho-L-aspartate → NADP + Phosphate + L-Aspartate4-semialdehyde  (cytosol)
   Genes: DARO_RS04525

3. L-Homoserine:NAD+ oxidoreductase, EC 1.1.1.3
   NAD + L-Homoserine ⇌ NADH + H+ + L-Aspartate4-semialdehyde  (cytosol)
   Genes: DARO_RS12295

4. L-Homoserine:NADP+ oxidoreductase, EC 1.1.1.3
   NADP + L-Homoserine ⇌ NADPH + H+ + L-Aspartate4-semialdehyde  (cytosol)
   Genes: DARO_RS12295

5. ATP:(R)-glycerate 3-phosphotransferase, EC 2.7.1.31
   ATP + Glycerate ⇌ ADP + H+ + 3-Phosphoglycerate  (cytosol)
   Genes: DARO_RS10925 and DARO_RS16955

6. 3-Phospho-D-glycerate:NAD+ 2-oxidoreductase, EC 1.1.1.95
   NAD + 3-Phosphoglycerate → NADH + H+ + 3-Phosphonooxypyruvate  (cytosol)

7. 3-Phosphoserine:2-oxoglutarate aminotransferase, EC 2.6.1.52
   2-Oxoglutarate + phosphoserine ⇌ L-Glutamate + 3-Phosphonooxypyruvate  (cytosol)
   Genes: DARO_RS05125 and DARO_RS06400

8. ATP:L-homoserine O-phosphotransferase, EC 2.7.1.39
   ATP + L-Homoserine ⇌ ADP + H+ + O-Phospho-L-homoserine  (cytosol)
   Genes: DARO_RS00300 and DARO_RS00890

9. O-phospho-L-homoserine phosphate-lyase (adding water;L-threonine-forming), EC 4.2.3.1, 4.2.99.2
   H2O + O-Phospho-L-homoserine → Phosphate + L-Threonine  (cytosol)
   Genes: DARO_RS12275

10. L-threonine ammonia-lyase (2-oxobutanoate-forming), EC 4.3.1.19
   L-Threonine → NH3 + 2-Oxobutyrate  (cytosol)
   Genes: DARO_RS21000

11. O-phospho-L-serine phosphohydrolase, EC 3.1.3.3
   H2O + phosphoserine → Phosphate + L-Serine  (cytosol)
   Genes: DARO_RS16270 and DARO_RS10100 and DARO_RS00300

12. 5,10-Methylenetetrahydrofolate:glycine hydroxymethyltransferase, EC 2.1.2.1
   H2O + Glycine + 5-10-Methylenetetrahydrofolate ⇌ L-Serine + Tetrahydrofolate  (cytosol)
   Genes: DARO_RS03120

13. L-serine hydro-lyase [adding 1-C-(indol-3-yl)glycerol 3-phosphate; L-tryptophan and glyceraldehyde-3-phosphate-forming], EC 4.2.1.20
   L-Serine + Indoleglycerol phosphate → H2O + L-Tryptophan + Glyceraldehyde3-phosphate  (cytosol)
   Genes: DARO_RS04550 and DARO_RS04555

14. S-aminomethyldihydrolipoylprotein:(6S)-tetrahydrofolate aminomethyltransferase (ammonia-forming), EC 2.1.2.10
   Tetrahydrofolate + S-Aminomethyldihydrolipoylprotein → NH3 + 5-10-Methylenetetrahydrofolate + Dihydrolipolprotein  (cytosol)
   Genes: DARO_RS12665 and DARO_RS12670

15. dihydrolipoylprotein:NAD+ oxidoreductase, EC 1.8.1.4
   NAD + Dihydrolipolprotein ⇌ NADH + H+ + Lipoylprotein  (cytosol)
   Genes: (DARO_RS12675 and DARO_RS12670) or DARO_RS12670

16. glycine:lipoylprotein oxidoreductase (decarboxylating and acceptor-aminomethylating), EC 1.4.4.2
   Glycine + H+ + Lipoylprotein → CO2 + S-Aminomethyldihydrolipoylprotein  (cytosol)
   Genes: DARO_RS12675

Subsystem: Glycine, serine and threonine metabolism